One subsystem of AGORA2 Salmonella enterica subsp enterica serovar Agona str 11 A 05, a genome-scale metabolic model of Salmonella enterica subsp enterica serovar Agona str 11 A 05, version 2.01: 36 reactions and 30 genes.

1. Cobinamide adenyltransferase, EC 2.5.1.17
   ATP + Cobinamide + H+ <-> Adenosyl cobinamide + triphosphate(5-)  (cytosol)
   Genes: SA11_RS20235
   MetaNetX MNXR81868

2. Adenosyl cobinamide kinase, EC 2.7.1.156
   Adenosyl cobinamide + ATP -> Adenosyl cobinamide phosphate + ADP + H+  (cytosol)
   Genes: SA11_RS23335 or (WP_000951827.1 or SA11_RS11285)
   MetaNetX MNXR81559

3. Adenosyl cobinamide phosphate guanyltransferase, EC 2.7.1.156
   Adenosyl cobinamide phosphate + GTP + H+ -> Adenosine-GDP-cobinamide + Diphosphate  (cytosol)
   Genes: 1265643.3.3683_35.peg
   MetaNetX MNXR356

4. Adenosylcobalamin 5-phosphate synthase, EC 3.1.3.73
   Adenosine-GDP-cobinamide + N1-(alpha-D-ribosyl)-5,6-dimethylbenzimidazole -> Adenosylcobalamin + GMP + H+  (cytosol)
   Genes: 1265643.3.3682_37.peg
   MetaNetX MNXR81563

5. Adenosyl cobinamide kinase (GTP), EC 2.7.1.156
   Adenosyl cobinamide + GTP -> Adenosyl cobinamide phosphate + GDP + H+  (cytosol)
   Genes: SA11_RS23335 or (WP_000951827.1 or SA11_RS11285)
   MetaNetX MNXR85460

6. NADH cobIIalamin oxidoreductase, EC 1.16.1.4
   2 Cob(I)alamin + H+ + NAD+ <-> 2 Cob(II)alamin + NADH  (cytosol)
   Genes: SA11_RS23510
   MetaNetX MNXR84736

7. precorrin-3B C17-methyltransferase, EC 2.1.1.131
   S-Adenosyl-L-methionine + cobalt-precorrin 3 -> S-Adenosyl-L-homocysteine + cobalt-precorrin 4  (cytosol)
   Genes: 1265643.3.3692_9.peg or 1265643.3.3693_9.peg
   MetaNetX MNXR68567

8. S adenosyl L methionine precorrin 1 C methyltransferase
   S-Adenosyl-L-methionine + Precorrin 1 <-> S-Adenosyl-L-homocysteine + dihydrosirohydrochlorin  (cytosol)
   Genes: SA11_RS22670
   MetaNetX MNXR6043

9. S adenosyl L methionine uroporphyrinogen III C methyltransferase
   S-Adenosyl-L-methionine + Uroporphyrinogen III <-> S-Adenosyl-L-homocysteine + H+ + Precorrin 1  (cytosol)
   Genes: SA11_RS22670
   MetaNetX MNXR5475

10. precorrin-2 C20-methyltransferase, EC 2.1.1.130
   S-Adenosyl-L-methionine + dihydrosirohydrochlorin -> S-Adenosyl-L-homocysteine + H+ + Precorrin 3 A  (cytosol)
   Genes: 1265643.3.3689.peg
   MetaNetX MNXR4115

11. sirohydrochlorin dehydrogenase (NAD), EC 1.3.1.76, 2.1.1.107
   dihydrosirohydrochlorin + NAD+ -> H+ + NADH + sirohydrochlorin  (cytosol)
   Genes: 1265643.3.3524_1.peg or 1265643.3.3524_1.peg
   MetaNetX MNXR69898

12. sirohydrochlorin cobaltochelatase, irreversible, EC 4.99.1.3
   Co2+ + sirohydrochlorin -> cobalt-precorrin 2 + H+  (cytosol)
   Genes: 1265643.3.3690_3.peg
   MetaNetX MNXR85382

13. sirohydrochlorin ferrochelatase, EC 2.1.1.107, 1.3.1.76, 4.99.1.4
   Fe2+ + sirohydrochlorin -> 3 H+ + Siroheme  (cytosol)
   Genes: SA11_RS23370 or SA11_RS22670
   MetaNetX MNXR69900

14. precorrin-4 C11-methyltransferase, EC 2.1.1.133
   S-Adenosyl-L-methionine + cobalt-precorrin 4 -> S-Adenosyl-L-homocysteine + cobalt-precorrin 5 + H+  (cytosol)
   MetaNetX MNXR68568

15. precorrin-5 C1-methyltransferase, EC 2.1.1.-
   S-Adenosyl-L-methionine + cobalt-precorrin 5 + H2O -> Acetaldehyde + S-Adenosyl-L-homocysteine + cobalt-precorrin 6 + H+  (cytosol)
   MetaNetX MNXR68569

16. precorrin-6A reductase, EC 1.3.1.54
   cobalt-precorrin 6 + H+ + NADPH -> cobalt-dihydro-precorrin 6 + NADP+  (cytosol)
   Genes: 1265643.3.3691_15.peg
   MetaNetX MNXR82030

17. precorrin-6Y C5,15-methyltransferase (decarboxylating), EC 2.1.1.132
   2 S-Adenosyl-L-methionine + cobalt-dihydro-precorrin 6 -> 2 S-Adenosyl-L-homocysteine + CO2 + cobalt-precorrin 8 + H+  (cytosol)
   Genes: 1265643.3.3696.peg
   MetaNetX MNXR71639

18. precorrin-8X methylmutase, EC 5.4.1.2
   cobalt-precorrin 8 <-> Cobyrinate  (cytosol)
   Genes: 1265643.3.3698_24.peg
   MetaNetX MNXR82041

19. Cob(II)yrinate a,c-diamide synthase (glutamine-hydrolysing), EC 6.3.1.-
   2 ATP + Cobyrinate + 2 L-glutamine + H2O -> 2 ADP + Cob(II)yrinate a,c diamide + 2 L-glutamate + H+ + Diphosphate  (cytosol)
   Genes: 1265643.3.3700_27.peg
   MetaNetX MNXR82083

20. cob(II)yrinic acid a,c-diamide reductase, EC 1.16.8.1
   2 Cob(II)yrinate a,c diamide + NADH -> 2 Cob(I)yrinate a,c diamide + H+ + NAD+  (cytosol)
   MetaNetX MNXR71302

21. cob(I)yrinic acid a,c-diamide adenosyltransferase, EC 2.5.1.17
   ATP + Cob(I)yrinate a,c diamide + H+ -> Adenosyl cobyrinate diamide + triphosphate(5-)  (cytosol)
   Genes: 1265643.3.2975_31.peg or 1265643.3.3715_31.peg
   MetaNetX MNXR82082

22. adenosylcobyric acid synthase (glutamine-hydrolysing), EC 6.3.5.10
   Adenosyl cobyrinate diamide + 4 ATP + 4 L-glutamine + 4 H2O -> adenosyl-cobyric acid + 4 ADP + 4 L-glutamate + 4 H+ + 4 phosphate  (cytosol)
   Genes: 1265643.3.3684.peg
   MetaNetX MNXR81554

23. adenosylcobinamide-phosphate synthase, EC 6.3.1.10
   adenosyl-cobyric acid + 1-Aminopropan-2-ol + ATP -> Adenosyl cobinamide + ADP + H+ + phosphate  (cytosol)
   Genes: 1265643.3.2154.peg
   MetaNetX MNXR81553

24. adenosylcobinamide-phosphate synthase, EC 6.3.1.10
   adenosyl-cobyric acid + D-1-Aminopropan-2-ol O-phosphate + ATP -> Adenosyl cobinamide phosphate + ADP + H+ + phosphate  (cytosol)
   Genes: 1265643.3.3699.peg
   MetaNetX MNXR469

25. Precorrin-5 C1-methyltransferase, step 2
   S-Adenosyl-L-methionine + Cobalt-precorrin-5b -> S-Adenosyl-L-homocysteine + cobalt-precorrin 6  (cytosol)
   Genes: 1265643.3.3697_13.peg
   MetaNetX MNXR71638

26. Oxygen Independent coproporphyrinogen-III oxidase, EC 1.3.99.22
   2 S-Adenosyl-L-methionine + Coproporphyrinogen III -> 2 CO2 + 2 5-Deoxyadenosine + 2 L-methionine + Protoporphyrinogen IX  (cytosol)
   Genes: SA11_RS24475
   MetaNetX MNXR1273

27. protoporphyrinogen oxidase (anaerobic), EC 1.3.3.4
   3 Fumarate + Protoporphyrinogen IX -> Protoporphyrin + 3 Succinate  (cytosol)
   Genes: SA11_RS25515
   MetaNetX MNXR69778

28. L threonine kinase, EC 2.7.1.177
   ATP + L-threonine -> ADP + H+ + L-Threonine O-3-phosphate  (cytosol)
   MetaNetX MNXR27465

29. threonine-phosphate decarboxylase, EC 4.1.1.81
   H+ + L-Threonine O-3-phosphate -> D-1-Aminopropan-2-ol O-phosphate + CO2  (cytosol)
   Genes: 1265643.3.909.peg
   MetaNetX MNXR5061

30. precorrin-3B C17-methyltransferase, EC 2.1.1.131
   S-Adenosyl-L-methionine + Precorrin 3B -> S-Adenosyl-L-homocysteine + 3 H+ + Precorrin 4  (cytosol)
   Genes: 1265643.3.3692_9.peg or 1265643.3.3693_9.peg
   MetaNetX MNXR4114

31. precorrin-4 C11-methyltransferase, EC 2.1.1.133
   S-Adenosyl-L-methionine + Precorrin 4 -> S-Adenosyl-L-homocysteine + H+ + Precorrin 5  (cytosol)
   Genes: 1265643.3.3694.peg
   MetaNetX MNXR4113

32. precorrin-6A reductase, EC 1.3.1.54
   H+ + NADPH + Precorrin 6A -> NADP+ + Precorrin 6B  (cytosol)
   Genes: 1265643.3.3691_15.peg
   MetaNetX MNXR83575

33. precorrin-6Y C5,15-methyltransferase (decarboxylating), EC 2.1.1.132
   2 S-Adenosyl-L-methionine + Precorrin 6B -> 2 S-Adenosyl-L-homocysteine + CO2 + 2 H+ + Precorrin 8  (cytosol)
   Genes: 1265643.3.3695_17.peg
   MetaNetX MNXR82040

34. precorrin-8X methylmutase, EC 5.4.1.2
   H+ + Precorrin 8 -> Hydrogenobyrinate  (cytosol)
   Genes: 1265643.3.3698_24.peg
   MetaNetX MNXR83577

35. Hydrogenobyrinate  <=> Hydrogenobyrinate a,c diamide, EC 6.3.5.9, 6.3.5.11
   2 ATP + 2 L-glutamine + H2O + Hydrogenobyrinate -> 2 ADP + 2 L-glutamate + H+ + Hydrogenobyrinate a,c diamide + Diphosphate  (cytosol)
   Genes: 1265643.3.3700_27.peg
   MetaNetX MNXR69835

36. alpha-ribazole 5-phosphate phosphatase, EC 3.1.3.-
   N1-(5-Phospho-alpha-D-ribosyl)-5,6-dimethylbenzimidazole + H2O -> phosphate + N1-(alpha-D-ribosyl)-5,6-dimethylbenzimidazole  (cytosol)
   Genes: SA11_RS10905
   MetaNetX MNXR4671

Subsystem: Vitamin B12 metabolism